Tyrosine metabolism in an organism or community that the file does not name
Subsystem of workspaceFinalTests12thSep (franciscozorrilla/Chalmers-iGEM2018), a genome-scale metabolic model of an organism or community that the file does not name. It holds 26 reactions and 31 genes.

1. HMR_4681, EC 4.1.1.28
   phenylalanine → CO2 + phenethylamine  (system)
   Genes: DDC

2. HMR_4682, EC 1.4.3.4, 1.4.3.21
   H2O + O2 + phenethylamine → H2O2 + NH3 + phenylacetaldehyde  (system)
   Genes: AOC1 or MAOB or AOC3 or AOC2 or MAOA

3. HMR_4683, EC 1.2.1.39, 1.2.1.5
   H2O + NAD+ + phenylacetaldehyde → H+ + NADH + phenylacetate  (system)
   Genes: ALDH3B1 or ALDH3A1 or ALDH3B2 or ALDH1A3

4. HMR_4686, EC 1.2.1.5
   H+ + NADPH + phenylacetate ⇌ H2O + NADP+ + phenylacetaldehyde  (system)
   Genes: ALDH3B1 or ALDH3A1 or ALDH3B2 or ALDH1A3

5. HMR 4702, EC 4.1.1.-
   homogentisate + NADPH + O2 → CO2 + gentisate aldehyde + H+ + H2O + NADP+  (system)

6. HMR_4703, EC 1.2.1.29
   gentisate aldehyde + H2O + NAD+ → 2,5-dihydroxybenzoate + H+ + NADH  (system)
   Genes: AOX1

7. HMR_4704, EC 1.2.3.1
   gentisate aldehyde + H2O + O2 → 2,5-dihydroxybenzoate + H2O2  (system)
   Genes: AOX1

8. HMR_7689, EC 2.8.2.1
   dopamine + PAPS → dopamine-3-O-sulfate + PAP  (system)
   Genes: SULT1A1 or SULT1A2 or SULT1A4 or SULT1A3 or LOC101060714

9. HMR_7701, EC 1.11.1.-, 1.6.3.1
   H+ + NADPH + O2 → H2O2 + NADP+  (system)
   Genes: DUOX1 or DUOX2

10. HMR_8094
   noradrenaline + PAPS → norepinephrine sulfate + PAP  (system)
   Genes: ENSG00000213599

11. HMR_8529, EC 1.4.3.6, 1.4.3.21, 1.4.3.22
   H2O + methylamine + O2 → formaldehyde + H2O2 + NH3  (system)
   Genes: AOC1 or AOC3 or AOC2

12. HMR_3935, EC 4.4.1.22
   formaldehyde + GSH ⇌ hydroxymethylglutathione  (system)
   Genes: HMGCL

13. HMR_8530, EC 1.1.1.1
   formaldehyde + GSH + NAD+ ⇌ formylglutathione + H+ + NADH  (system)
   Genes: ADHFE1 or ADH6 or ADH1A or ADH7 or ADH1B or ADH5 or ADH4 or ADH1C

14. HMR_8533, EC 1.14.18.1
   2 2-carboxy-2,3-dihydro-5,6-dihydroxyindole + O2 → 2 H2O + 2 L-dopachrome  (system)
   Genes: TYR

15. HMR_9733
   L-dopachrome → CO2 + 5,6-dihydroxyindole  (system)

16. HMR_9734, EC 1.14.18.1
   O2 + 2 5,6-dihydroxyindole → 2 H2O + 2 indole-5,6-quinone  (system)
   Genes: TYR

17. HMR_8540
   5,6-dihydroxyindole-2-carboxylate + O2 + indole-5,6-quinone → H2O + eumelanin  (system)

18. HMR_8534, EC 2.8.2.1
   PAPS + triiodothyronine → 3,5,3-triiodothyronine-4-sulfate + PAP  (system)
   Genes: SULT1A1 or SULT1A2 or SULT1A4 or SULT1A3 or LOC101060714

19. HMR_8535, EC 2.8.2.1
   PAPS + tyramine → PAP + tyramine-O-sulfate  (system)
   Genes: SULT1A1 or SULT1A2 or SULT1A4 or SULT1A3 or LOC101060714

20. HMR_8537, EC 1.14.16.2
   O2 + tetrahydrobiopterin + tyrosine → 4alpha-hydroxytetrahydrobiopterin + L-dopa  (system)
   Genes: TH

21. HMR_8542, EC 1.14.18.1
   2 L-dopa + O2 → 2 H2O + 2 L-dopaquinone  (system)
   Genes: TYR

22. HMR_8541, EC 1.14.18.1
   O2 + 2 tyrosine → 2 L-dopa  (system)
   Genes: TYR

23. HMR_8630, EC 1.14.18.1
   2 4-coumarate + O2 → 2 caffeate  (system)
   Genes: TYR

24. HMR_6988, EC 1.11.1.8
   2 H+ + H2O2 + 2 iodide → 2 H2O + iodine  (system)
   Genes: TPO

25. HMR_8543, EC 1.11.1.8
   3-iodo-L-tyrosine + iodine → 3,5-diiodo-L-tyrosine + H+ + iodide  (system)
   Genes: TPO

26. HMR_8544, EC 1.11.1.8
   iodine + tyrosine → 3-iodo-L-tyrosine + H+ + iodide  (system)
   Genes: TPO